Valine, leucine and isoleucine degradation in an organism or community that the file does not name
Subsystem of CS_bin_19_pep (JianfengLiu1/Biohydrogen_GEMs_iMeta), a genome-scale metabolic model of an organism or community that the file does not name. It holds 4 reactions and 2 genes.
The model file names no subsystems; reactions are grouped by the subsystem or pathway that their identifiers have in BiGG, VMH, KEGG or MetaCyc, so a group may be only a fragment of its pathway.

- Trans-2-Methylbut-2-enoyl-CoA + H2O → (S)-3-Hydroxy-2-methylbutyryl-CoA in the cytosol. 2 Methylprop 2 enoyl CoA  2 Methylbut 2 enoyl CoA (EC 4.2.1.17), no gene assigned.
- (S)-3-Hydroxy-2-methylbutyryl-CoA + NAD+ ⇌ 2-Methyl-3-acetoacetyl-CoA + H+ + NADH in the cytosol. 3 hydroxyacyl CoA dehydrogenase  2 Methylacetoacetyl CoA (EC 1.1.1.178, 1.1.1.35), encoded by CS_bin_19_GM000807.
- 2-Methyl-3-acetoacetyl-CoA + CoA → Acetyl-CoA + Propanoyl-CoA in the cytosol. 2-Methylacetyl-CoA thiolase (EC 2.3.1.16, 2.3.1.9), encoded by CS_bin_19_GM001476.
- (S)-3-Methyl-2-oxopentanoate + CoA + NAD+ → 2-Methylbutanoyl-CoA + CO2 + NADH in the cytosol. 2-oxoisovalerate dehydrogenase (acylating; 3-methyl-2-oxopentanoate) (EC 1.2.1.25), no gene assigned.